Path2Models BMID000000141624: Galactose metabolism
Organism: Caldivirga maquilingensis (strain ATCC 700844 / DSM 13496 / JCM 10307 / IC-167)
24 reactions and 19 genes.
The model assigns no subsystems; reactions are grouped by the KEGG pathway of their KEGG reaction, so a group may be only a fragment of its pathway. Arrows are two-way because the pipeline did not curate directions.

1. alpha-D-Glucose 1-phosphate 1,6-phosphomutase (MNXR34277_i), EC 5.4.2.10, 5.4.2.2, 5.4.2.5, 5.4.2.6, 5.4.2.8
   alpha-D-glucose 6-phosphate(2-) <-> alpha-D-glucose 1-phosphate(2-)  (intracellular)
   Genes: glmM or MetaCyc_GH9M_1936_MONOMER
   KEGG R00959

2. UDP-glucose:alpha-D-galactose-1-phosphate uridylyltransferase (MNXR56013_i), EC 2.7.7.12
   alpha-D-galactose 1-phosphate(2-) + UDP-D-glucose(2-) <-> alpha-D-glucose 1-phosphate(2-) + UDP-alpha-D-galactose  (intracellular)
   Genes: galT or MetaCyc_GH9M_592_MONOMER
   KEGG R00955

3. UDP-glucose 4-epimerase (MNXR55998_i), EC 5.1.3.2
   UDP-D-glucose(2-) <-> UDP-alpha-D-galactose  (intracellular)
   Genes: CMAQ_RS02780 or CMAQ_RS07435 or CMAQ_RS07495
   KEGG R00291

4. UTP:alpha-D-galactose-1-phosphate uridylyltransferase (MNXR55540_i), EC 2.7.7.10
   H(+) + diphosphate(3-) + UDP-alpha-D-galactose <-> H(+) + UTP (3-) + alpha-D-galactose 1-phosphate(2-)  (intracellular)
   Genes: galT
   KEGG R00502

5. ATP:D-galactose 1-phosphotransferase (MNXR32659_i), EC 2.7.1.6
   H(+) + alpha-D-galactose 1-phosphate(2-) + ADP <-> ATP + D-galactopyranose  (intracellular)
   Genes: CMAQ_RS02945
   KEGG R01092

6. R03634 (MNXR35877_i), EC 3.2.1.22
   raffinose + D-galactopyranose <-> stachyose + H2O  (intracellular)
   Genes: CMAQ_RS04235 or CMAQ_RS06245
   KEGG R03634, R06152

7. R05549 (MNXR59878_i), EC 3.2.1.22
   melibiose + D-galactopyranose <-> manninotriose + H2O  (intracellular)
   Genes: CMAQ_RS04235 or CMAQ_RS06245
   KEGG R05549, R06096

8. Raffinose galactohydrolase (MNXR32322_i), EC 3.2.1.22
   H2O + raffinose <-> sucrose + D-galactopyranose  (intracellular)
   Genes: CMAQ_RS04235 or CMAQ_RS06245
   KEGG R01103, R06070

9. Galactosylglycerol galactohydrolase (MNXR31560_i), EC 3.2.1.22
   H2O + 3-beta-D-galactosyl-sn-glycerol <-> alditol + D-galactopyranose  (intracellular)
   Genes: CMAQ_RS04235 or CMAQ_RS06245
   KEGG R01104

10. Epimelibiose galactohydrolase (MNXR31168_i), EC 3.2.1.22
   H2O + Epimelibiose <-> D-mannopyranose + D-galactopyranose  (intracellular)
   Genes: CMAQ_RS04235 or CMAQ_RS06245
   KEGG R01329, R06142

11. Melibiitol galactohydrolase (MNXR55703_i), EC 3.2.1.22
   H2O + 1-O-β-D-glucopyranosyl-D-mannitol <-> D-glucitol + D-galactopyranose  (intracellular)
   Genes: CMAQ_RS04235 or CMAQ_RS06245
   KEGG R02926

12. 3-O-alpha-D-Galactosyl-1D-myo-inositol galactohydrolase (MNXR31508_i), EC 3.2.1.22
   H2O + alpha-D-galactosyl-(1->3)-1D-myo-inositol <-> myo-inositol + D-galactopyranose  (intracellular)
   Genes: CMAQ_RS04235 or CMAQ_RS06245
   KEGG R01194, R06093

13. Lactose galactohydrolase (MNXR35625_i), EC 3.2.1.108, 3.2.1.23
   H2O + lactose <-> D-galactopyranose + alpha-D-glucose  (intracellular)
   Genes: bgaS
   KEGG R01678, R06098

14. ATP:alpha-D-glucose 6-phosphotransferase (MNXR14890_i), EC 2.7.1.1, 2.7.1.2
   H(+) + alpha-D-glucose 6-phosphate(2-) + ADP <-> ATP + alpha-D-glucose  (intracellular)
   Genes: CMAQ_RS00405 or CMAQ_RS01610
   KEGG R01786

15. alpha-D-Glucose 6-phosphate phosphohydrolase (MNXR14892_i), EC 3.1.3.9
   H2O + alpha-D-glucose 6-phosphate(2-) <-> phosphate + alpha-D-glucose  (intracellular)
   Genes: CMAQ_RS00405 or CMAQ_RS01610
   KEGG R01788

16. Galactan galactohydrolase (MNXR59222_i), EC 3.2.1.23
   H2O + galactan <-> galactan + D-galactopyranose  (intracellular)
   Genes: CMAQ_RS00415 or bgaS or CMAQ_RS04595
   KEGG R01105, R06202

17. melibiose galactohydrolase (MNXR31035_i), EC 3.2.1.20, 3.2.1.22
   melibiose + H2O <-> D-glucopyranose + D-galactopyranose  (intracellular)
   Genes: CMAQ_RS04235 or CMAQ_RS06245
   KEGG R01101, R06091

18. sucrose glucohydrolase (MNXR55928_i), EC 3.2.1.10, 3.2.1.20, 3.2.1.26, 3.2.1.48
   sucrose + H2O <-> beta-D-fructofuranose + D-glucopyranose  (intracellular)
   Genes: malA
   KEGG R00801, R06087

19. UTP:D-Tagatose 6-phosphate 1-phosphotransferase (MNXR59464_i), EC 2.7.1.11
   2 H(+) + D-tagatose 1,6-bisphosphate + UDP <-> UTP (3-) + D-tagatofuranose 6-phosphate(2-)  (intracellular)
   Genes: CMAQ_RS06475
   KEGG R03238

20. ATP:D-tagatose-6-phosphate 1-phosphotransferase (MNXR4173_i), EC 2.7.1.11, 2.7.1.144, 2.7.1.145, 2.7.1.56
   H(+) + D-tagatose 1,6-bisphosphate + ADP <-> ATP + D-tagatofuranose 6-phosphate(2-)  (intracellular)
   Genes: CMAQ_RS06475
   KEGG R03236

21. CTP:D-Tagatose 6-phosphate 1-phosphotransferase (MNXR59463_i), EC 2.7.1.11
   2 H(+) + D-tagatose 1,6-bisphosphate + CDP <-> CTP(3-) + D-tagatofuranose 6-phosphate(2-)  (intracellular)
   Genes: CMAQ_RS06475
   KEGG R03237

22. ITP:D-Tagatose 6-phosphate 1-phosphotransferase (MNXR59465_i), EC 2.7.1.11
   2 H(+) + D-tagatose 1,6-bisphosphate + IDP <-> ITP(3-) + D-tagatofuranose 6-phosphate(2-)  (intracellular)
   Genes: CMAQ_RS06475
   KEGG R03239

23. D-Galactonate hydro-lyase (MNXR2500_i), EC 4.2.1.6
   D-galactonate <-> 2-dehydro-3-deoxy-D-galactonate + H2O  (intracellular)
   Genes: CMAQ_RS00380
   KEGG R03033

24. N-acetyl-D-galactosamine 6-phosphate amidohydrolase (MNXR59797_i), EC 3.5.1.25
   H2O + N-acetyl-D-galactosamine 6-phosphate <-> acetate + D-galactosamine 6-phosphate  (intracellular)
   Genes: MetaCyc_GH9M_261_MONOMER
   KEGG R05168

Genes: glmM, MetaCyc_GH9M_1936_MONOMER, CMAQ_RS00405, CMAQ_RS01610, CMAQ_RS04235, CMAQ_RS06245, CMAQ_RS06475, malA, bgaS, CMAQ_RS02780, CMAQ_RS07435, CMAQ_RS07495, galT, MetaCyc_GH9M_592_MONOMER, CMAQ_RS02945, CMAQ_RS00380, CMAQ_RS00415, CMAQ_RS04595, MetaCyc_GH9M_261_MONOMER